One subsystem of Path2Models BMID000000141933, a genome-scale metabolic model of Escherichia coli O17:K52:H18 (strain UMN026 / ExPEC): 33 reactions and 35 genes.
The model assigns no subsystems; reactions are grouped by the KEGG pathway of their KEGG reaction, so a group may be only a fragment of its pathway. Arrows are two-way because the pipeline did not curate directions.

- ATP + L-aspartate(1-) <=> 4-phosphonato-L-aspartic acid(2-) + ADP in the intracellular. ATP:L-aspartate 4-phosphotransferase (EC 2.7.2.4), encoded by ECUMN_0002 or ECUMN_4470 or ECUMN_4557. KEGG R00480.
- H(+) + 4-phosphonato-L-aspartic acid(2-) + NADPH <=> L-aspartate 4-semialdehyde + NADP(+) + phosphate in the intracellular. L-Aspartate-4-semialdehyde:NADP+ oxidoreductase (phosphorylating) (EC 1.2.1.11), encoded by ECUMN_3897. KEGG R02291.
- H(+) + NADH(2-) + L-aspartate 4-semialdehyde <=> L-homoserine zwitterion + NAD(+) in the intracellular. L-Homoserine:NAD+ oxidoreductase (EC 1.1.1.3), encoded by ECUMN_0002 or ECUMN_4470. KEGG R01773.
- H(+) + O-phosphonato-L-homoserine(2-) + ADP <=> ATP + L-homoserine zwitterion in the intracellular. ATP:L-homoserine O-phosphotransferase (EC 2.7.1.39), encoded by ECUMN_0003. KEGG R01771.
- H(+) + L-aspartate 4-semialdehyde + NADPH <=> L-homoserine zwitterion + NADP(+) in the intracellular. L-homoserine:NADP+ oxidoreductase (EC 1.1.1.3), encoded by ECUMN_0002 or ECUMN_4470. KEGG R01775.
- H2O + betaine aldehyde + NADP(+) <=> 2 H(+) + betaine + NADPH in the intracellular. p-Cumic alcohol:NADP+ oxidoreductase (EC 1.2.1.8), encoded by ECUMN_0350. KEGG R02566.
- H2O + betaine aldehyde + NAD(+) <=> 2 H(+) + NADH(2-) + betaine in the intracellular. p-cumic alcohol:NAD+ oxidoreductase (EC 1.2.1.3, 1.2.1.8), encoded by ECUMN_0350. KEGG R02565.
- homocysteine zwitterion + betaine <=> N,N-dimethylglycine zwitterion + L-methionine zwitterion in the intracellular. Trimethylaminoacetate:L-homosysteine S-methyltransferase (EC 2.1.1.5), encoded by ECUMN_4355 or ECUMN_4545. KEGG R02821.
- H(+) + NADH(2-) + 3-phospho-hydroxypyruvate <=> 3-phospho-D-glycerate + NAD(+) in the intracellular. 3-Phospho-D-glycerate:NAD+ 2-oxidoreductase (EC 1.1.1.95), encoded by ECUMN_3254. KEGG R01513.
- 3-phospho-D-glycerate <=> 2-phospho-D-glycerate in the intracellular. 2-Phospho-D-glycerate 2,3-phosphomutase (EC 5.4.2.1, 5.4.2.4), encoded by ECUMN_0839 or ECUMN_4129 or ECUMN_5026. KEGG R01518.
- H(+) + 3-phospho-D-glycerate + ADP <=> D-glycerate + ATP in the intracellular. ATP:(R)-glycerate 3-phosphotransferase (EC 2.7.1.31), encoded by ECUMN_0554 or ECUMN_3606. KEGG R01514.
- H(+) + NADH(2-) + 3-hydroxypyruvate <=> D-glycerate + NAD(+) in the intracellular. D-Glycerate:NAD+ 2-oxidoreductase (EC 1.1.1.26, 1.1.1.29, 1.1.1.79, 1.1.1.81), encoded by ECUMN_1207. KEGG R01388.
- H(+) + 3-hydroxypyruvate + NADPH <=> D-glycerate + NADP(+) in the intracellular. D-Glycerate:NADP+ 2-oxidoreductase (EC 1.1.1.79, 1.1.1.81, 1.1.1.92), encoded by ECUMN_1207. KEGG R01392.
- H(+) + betaine aldehyde + NADPH <=> NADP(+) + choline in the intracellular. R08558 (EC 1.1.1.-, 1.1.1.1), encoded by ECUMN_0349. KEGG R08558.
- choline + an oxidized electron acceptor <=> AH2 + betaine aldehyde in the intracellular. choline:acceptor 1-oxidoreductase (EC 1.1.99.1), encoded by ECUMN_0349. KEGG R01025.
- H(+) + NADH(2-) + betaine aldehyde <=> NAD(+) + choline in the intracellular. R08557 (EC 1.1.1.-, 1.1.1.1, 1.1.99.1), encoded by ECUMN_0349. KEGG R08557.
- 2 H(+) + NADH(2-) + L-2-amino-3-oxobutanoate <=> L-threonine zwitterion + NAD(+) in the intracellular. L-threonine:NAD+ oxidoreductase (EC 1.1.1.103), encoded by ECUMN_4133. KEGG R01465.
- H(+) + NADH(2-) + lipoylprotein <=> dihydrolipoylprotein + NAD(+) in the intracellular. dihydrolipoylprotein:NAD+ oxidoreductase (EC 1.8.1.4), encoded by ECUMN_0113. KEGG R03815.
- NH4(+) + dihydrolipoylprotein + (6R)-5,10-methylenetetrahydrofolate <=> (6S)-5,6,7,8-tetrahydrofolate + S(8)-aminomethyldihydrolipoylprotein in the intracellular. S-aminomethyldihydrolipoylprotein:(6S)-tetrahydrofolate aminomethyltransferase (ammonia-forming) (EC 2.1.2.10), encoded by ECUMN_3246 or ECUMN_2871. KEGG R04125.
- CO(2) + S(8)-aminomethyldihydrolipoylprotein <=> glycine + lipoylprotein in the intracellular. glycine:lipoylprotein oxidoreductase (decarboxylating and acceptor-aminomethylating) (EC 1.4.4.2), encoded by ECUMN_3244. KEGG R03425.
- glycine + acetaldehyde <=> L-allothreonine zwitterion in the intracellular. L-Allothreonine acetaldehyde-lyase (EC 4.1.2.48, 4.1.2.49, 4.1.2.5), encoded by ECUMN_1065. KEGG R06171.
- (6R)-5,10-methylenetetrahydrofolate + H2O + glycine <=> L-serine + (6S)-5,6,7,8-tetrahydrofolate in the intracellular. 5,10-Methylenetetrahydrofolate:glycine hydroxymethyltransferase (EC 2.1.2.1), encoded by ECUMN_2871 or ECUMN_3246. KEGG R00945.
- H2O + O-phospho-L-serine <=> L-serine + phosphate in the intracellular. O-phospho-L-serine phosphohydrolase (EC 3.1.3.2, 3.1.3.26, 3.1.3.3, 3.1.3.8), encoded by ECUMN_5012. KEGG R00582.
- NH4(+) + pyruvate <=> L-serine in the intracellular. L-serine ammonia-lyase (EC 4.2.1.13, 4.3.1.15, 4.3.1.17, 4.3.1.19), encoded by ECUMN_2106 or ECUMN_3126 or ECUMN_3596 or ECUMN_3601 or ECUMN_4298. KEGG R00220.
- H(+) + CMP + 3-sn-phosphatidyl-L-serine <=> a CDP-diacylglycerol + L-serine in the intracellular. CDP-diacylglycerol:L-serine 3-phosphatidyltransferase (EC 2.7.8.8), encoded by ECUMN_2911. KEGG R01800.
- H2O + D-glyceraldehyde 3-phosphate + L-tryptophan zwitterion <=> L-serine + (1S,2R)-1-C-(indol-3-yl)glycerol 3-phosphate(2-) in the intracellular. L-serine hydro-lyase [adding 1-C-(indol-3-yl)glycerol 3-phosphate; L-tryptophan and glyceraldehyde-3-phosphate-forming] (EC 4.2.1.20), encoded by ECUMN_1559 or ECUMN_1560. KEGG R02722.
- L-serine + glyoxylate <=> glycine + 3-hydroxypyruvate in the intracellular. L-Serine:glyoxylate aminotransferase (EC 2.6.1.45), encoded by ECUMN_2871. KEGG R00588.
- glycine + acetaldehyde <=> L-threonine zwitterion in the intracellular. L-threonine acetaldehyde-lyase (glycine-forming) (EC 4.1.2.48, 4.1.2.5), encoded by ECUMN_1065. KEGG R00751.
- NH4(+) + 2-oxobutanoate <=> L-threonine zwitterion in the intracellular. L-threonine ammonia-lyase (2-oxobutanoate-forming) (EC 4.3.1.19), encoded by ECUMN_3601 or ECUMN_4298. KEGG R00996.
- O-phosphonato-L-homoserine(2-) + H2O <=> L-threonine zwitterion + phosphate in the intracellular. O-phospho-L-homoserine phosphate-lyase (adding water;L-threonine-forming) (EC 4.2.3.1, 4.2.99.2), encoded by ECUMN_0004. KEGG R01466.
- H(+) + CoA + L-2-amino-3-oxobutanoate <=> acetyl-CoA(4-) + glycine in the intracellular. Acetyl-CoA:glycine C-acetyltransferase (EC 2.3.1.29, 2.3.1.37), encoded by ECUMN_4134. KEGG R00371.
- 2-oxoglutarate + O-phospho-L-serine <=> 3-phospho-hydroxypyruvate + L-glutamate in the intracellular. 3-Phosphoserine:2-oxoglutarate aminotransferase (EC 2.6.1.52), encoded by ECUMN_1100. KEGG R04173.
- NH4(+) + pyruvate <=> D-serine zwitterion in the intracellular. D-serine ammonia-lyase (EC 4.3.1.18), encoded by ECUMN_2695. KEGG R00221.

Subsystem: Glycine, serine and threonine metabolism